Carbon fixation in photosynthetic organisms - Paenibacillus mucilaginosus 3016
KEGG pathway pmq00710
Organism: Paenibacillus mucilaginosus 3016 (Prokaryotes > Bacteria > Bacilli > Paenibacillus)
The steps and any description are KEGG's general ones. This genome's genes are matched to them by orthology.
Class: Metabolism > Energy metabolism

## CAM (Crassulacean acid metabolism), dark (module M00168, complete in this genome)
Step 1: Phosphoenolpyruvate + CO2 => Oxaloacetate. Orthophosphate + Oxaloacetate <=> H2O + Phosphoenolpyruvate + CO2 (R00345, EC 4.1.1.31). Catalysed by phosphoenolpyruvate carboxylase: PM3016_7022.
Step 2: Oxaloacetate => (S)-Malate. (S)-Malate + NAD+ <=> Oxaloacetate + NADH + H+ (R00342, EC 1.1.1.37). Catalysed by malate dehydrogenase: PM3016_1603.

## Reductive pentose phosphate cycle (Calvin cycle) (module M00165, partly present)
Step 1: CO2 + D-Ribulose 1,5-bisphosphate => 3-Phospho-D-glycerate. Reaction R00024. No gene is listed for this step.
Step 2: 3-Phospho-D-glycerate => 3-Phospho-D-glyceroyl phosphate. ATP + 3-Phospho-D-glycerate <=> ADP + 3-Phospho-D-glyceroyl phosphate (R01512, EC 2.7.2.3). Catalysed by phosphoglycerate kinase: PM3016_198.
Step 3: 3-Phospho-D-glyceroyl phosphate => D-Glyceraldehyde 3-phosphate. D-Glyceraldehyde 3-phosphate + Orthophosphate + NAD+ <=> 3-Phospho-D-glyceroyl phosphate + NADH + H+ (R01061, EC 1.2.1.12, 1.2.1.59). Catalysed by glyceraldehyde 3-phosphate dehydrogenase (phosphorylating): PM3016_197, PM3016_2321; glyceraldehyde-3-phosphate dehydrogenase (NAD(P)+) (phosphorylating): PM3016_2702. Alternatively: D-Glyceraldehyde 3-phosphate + Orthophosphate + NADP+ <=> 3-Phospho-D-glyceroyl phosphate + NADPH + H+ (R01063, EC 1.2.1.59). Catalysed by glyceraldehyde-3-phosphate dehydrogenase (NAD(P)+) (phosphorylating): PM3016_2702.
Step 4: D-Glyceraldehyde 3-phosphate <=> Glycerone phosphate (R01015, EC 5.3.1.1). Catalysed by triosephosphate isomerase (TIM): PM3016_199.
Step 5: D-Glyceraldehyde 3-phosphate + Glycerone phosphate => D-Fructose 1,6-bisphosphate. D-Fructose 1,6-bisphosphate <=> Glycerone phosphate + D-Glyceraldehyde 3-phosphate (R01068, EC 4.1.2.13). Catalysed by fructose-bisphosphate aldolase, class II: PM3016_5731, PM3016_7181.
Step 6: D-Fructose 1,6-bisphosphate => D-Fructose 6-phosphate. D-Fructose 1,6-bisphosphate + H2O <=> D-Fructose 6-phosphate + Orthophosphate (R00762, EC 3.1.3.11). Catalysed by fructose-1,6-bisphosphatase II: PM3016_931.
Step 7: D-Fructose 6-phosphate + D-Glyceraldehyde 3-phosphate <=> D-Erythrose 4-phosphate + D-Xylulose 5-phosphate (R01067, EC 2.2.1.1). Catalysed by transketolase: PM3016_2230, PM3016_2231, PM3016_3347, PM3016_3348, PM3016_4191, PM3016_4192, PM3016_4335, PM3016_4336, PM3016_5684, PM3016_579.
Step 8: D-Erythrose 4-phosphate + Glycerone phosphate => Sedoheptulose 1,7-bisphosphate. Sedoheptulose 1,7-bisphosphate <=> Glycerone phosphate + D-Erythrose 4-phosphate (R01829, EC 4.1.2.13). Catalysed by fructose-bisphosphate aldolase, class II: PM3016_5731, PM3016_7181.
Step 9: From the product of step 7: D-Erythrose 4-phosphate + D-Fructose 6-phosphate => Sedoheptulose 7-phosphate + D-Glyceraldehyde 3-phosphate. Sedoheptulose 7-phosphate + D-Glyceraldehyde 3-phosphate <=> D-Erythrose 4-phosphate + D-Fructose 6-phosphate (R08575, EC 2.2.1.2). Catalysed by transaldolase: PM3016_1917, PM3016_5683.
Step 10: From the product of step 8: Sedoheptulose 1,7-bisphosphate => Sedoheptulose 7-phosphate. Reaction R01845. No gene is listed for this step.
Step 11: Sedoheptulose 7-phosphate + D-Glyceraldehyde 3-phosphate <=> D-Ribose 5-phosphate + D-Xylulose 5-phosphate (R01641, EC 2.2.1.1). Catalysed by transketolase: PM3016_2230, PM3016_2231, PM3016_3347, PM3016_3348, PM3016_4191, PM3016_4192, PM3016_4335, PM3016_4336, PM3016_5684, PM3016_579.
Step 12: D-Ribose 5-phosphate <=> D-Ribulose 5-phosphate (R01056, EC 5.3.1.6). Catalysed by ribose 5-phosphate isomerase A: PM3016_3602; ribose 5-phosphate isomerase B: PM3016_39.
Step 13: From the product of step 11: D-Xylulose 5-phosphate => D-Ribulose 5-phosphate. D-Ribulose 5-phosphate <=> D-Xylulose 5-phosphate (R01529, EC 5.1.3.1). Catalysed by ribulose-phosphate 3-epimerase: PM3016_5239.
Step 14: D-Ribulose 5-phosphate => D-Ribulose 1,5-bisphosphate. Reaction R01523. No gene is listed for this step.

## Further reactions
* Pyruvate => Phosphoenolpyruvate. ATP + Pyruvate + Orthophosphate <=> AMP + Phosphoenolpyruvate + Diphosphate (R00206, EC 2.7.9.1). Catalysed by pyruvate, orthophosphate dikinase: PM3016_1649.
* Oxaloacetate => Phosphoenolpyruvate. ATP + Oxaloacetate <=> ADP + Phosphoenolpyruvate + CO2 (R00341, EC 4.1.1.49). Catalysed by phosphoenolpyruvate carboxykinase (ATP): PM3016_2703.

## Modules complete in this genome
* CAM (Crassulacean acid metabolism), dark (M00168)
